One subsystem of Microcystis_aeruginosa_SPC_777_net_KBase_model (jackmeersman/ComputationalBiologyResearch), a genome-scale metabolic model of Microcystis aeruginosa: 12 reactions and 20 genes.
The model file names no subsystems; reactions are grouped by the subsystem or pathway that their identifiers have in BiGG, VMH, KEGG or MetaCyc, so a group may be only a fragment of its pathway.

- Glycerone-phosphate + Iminoaspartate → 2 H2O + Phosphate + Quinolinate in the cytosol_0. glycerone phosphate iminosuccinate alkyltransferase cyclizing (EC 2.5.1.72), encoded by kb|g.32213.CDS.1017.
- H+ + PRPP + Quinolinate → CO2 + PPi + Nicotinate ribonucleotide in the cytosol_0. Nicotinate nucleotide pyrophosphate phosphoribosyltransferase carboxylating (EC 2.4.2.19), encoded by kb|g.32213.CDS.4166.
- H2O + Nicotinate ribonucleotide → Phosphate + Nicotinate D-ribonucleoside in the cytosol_0. Nicotinate D-ribonucleotide phosphohydrolase (EC 3.1.3.5), encoded by kb|g.32213.CDS.4559 or kb|g.32213.CDS.4762 or kb|g.32213.CDS.2519 or kb|g.32213.CDS.2731 or kb|g.32213.CDS.4195.
- ATP + Nicotinate ribonucleotide ⇌ PPi + Deamido-NAD in the cytosol_0. ATP:nicotinamide-nucleotide adenylyltransferase (EC 2.7.7.1, 2.7.7.18), encoded by ((kb|g.32213.CDS.3489 or kb|g.32213.CDS.504)) or ((kb|g.32213.CDS.4947 or kb|g.32213.CDS.1087)) or ((kb|g.32213.CDS.504 or kb|g.32213.CDS.3489)).
- H2O + ATP + L-Glutamine + Deamido-NAD → NAD + PPi + AMP + L-Glutamate + 2 H+ in the cytosol_0. Deamido-NAD+:L-glutamine amido-ligase (AMP-forming) (EC 6.3.5.1), encoded by kb|g.32213.CDS.3843 or kb|g.32213.CDS.201.
- ATP + NH3 + Deamido-NAD → NAD + PPi + AMP + 2 H+ in the cytosol_0. deamido NAD ammonia ligase AMP forming (EC 6.3.1.5, 6.3.5.1), encoded by kb|g.32213.CDS.201 or kb|g.32213.CDS.3843.
- NAD + NADPH ⇌ NADH + NADP in the cytosol_0. NADPH:NAD+ oxidoreductase (B-specific) (EC 1.6.1.1, 1.6.1.2, 1.6.1.3), encoded by ((kb|g.32213.CDS.5356 or kb|g.32213.CDS.5001)) or ((kb|g.32213.CDS.5631)).
- ATP + NAD ⇌ NADP + ADP + H+ in the cytosol_0. ATP:NAD+ 2'-phosphotransferase (EC 2.7.1.23), encoded by kb|g.32213.CDS.2570 or kb|g.32213.CDS.5162.
- Niacin + PRPP → PPi + Nicotinate ribonucleotide in the cytosol_0. Nicotinate D ribonucleotide diphosphate phosphoribosyltransferase (EC 2.4.2.11), encoded by unknown gene.
- H2O + Nicotinamide ribonucleotide → Phosphate + N-Ribosylnicotinamide in the cytosol_0. Nicotinamide ribonucleotide phosphohydrolase (EC 3.1.3.5), encoded by kb|g.32213.CDS.4195 or kb|g.32213.CDS.2731 or kb|g.32213.CDS.4762 or kb|g.32213.CDS.2519 or kb|g.32213.CDS.4559.
- ATP + N-Ribosylnicotinamide ⇌ ADP + H+ + Nicotinamide ribonucleotide in the cytosol_0. ATP:N-ribosylnicotinamide 5'-phosphotransferase (EC 2.7.1.22), encoded by kb|g.32213.CDS.2091 or kb|g.32213.CDS.2990.
- ATP + Nicotinamide ribonucleotide ⇌ NAD + PPi in the cytosol_0. ATP:nicotinamide-nucleotide adenylyltransferase (EC 2.7.7.1, 2.7.7.18), encoded by ((kb|g.32213.CDS.4947 or kb|g.32213.CDS.1087)) or ((kb|g.32213.CDS.3489 or kb|g.32213.CDS.504)).

Subsystem: Nicotinate and nicotinamide metabolism